One subsystem of AGORA2 Bdellovibrio bacteriovorus W, a genome-scale metabolic model of Bdellovibrio bacteriovorus W, version 2.01: 16 reactions and 11 genes.

reaction | equation | compartment | EC | gene rule | PMID
5-deoxyadenosine nuclosidase | 5-Deoxyadenosine + Water → 5-deoxyribose + Adenine | cytosol | - | - | -
acetylornithine transaminase | N(2)-acetyl-L-ornithine + 2-Oxoglutarate ⇌ 2-acetamido-5-oxopentanoate + L-glutamate | cytosol | 2.6.1.11 | BDW_RS00540 | -
amidase | 4-Guanidinobutanamide + Water → 4-Guanidinobutanoate + Ammonium | cytosol | 3.5.1.4 | BDW_RS03225 | -
amidase | Water + 2-Phenylacetamide → Ammonium + phenylacetate | cytosol | 3.5.1.4 | BDW_RS03225 | -
amidase | Acetamide + Water → Acetate + Ammonium | cytosol | 3.5.1.4 | BDW_RS03225 | -
amidase | Acrylamide + Water → acrylate + Ammonium | cytosol | 3.5.1.4 | BDW_RS03225 | -
arginine decarboxylase | L-arginine + proton → agmatinium(2+) + Carbon dioxide | cytosol | 4.1.1.19 | BDW_RS01295 | -
agmatinase | agmatinium(2+) + Water → Putrescine + Urea | cytosol | 3.5.3.11 | BDW_RS01275 | -
Arginine succinyltransferase | L-arginine + Succinyl-CoA → Coenzyme A + proton + N2-Succinyl-L-arginine | cytosol | 2.3.1.109 | BDW_RS00550 | -
L-Erythro-4-Hydroxyglutamate:2-Oxoglutarate Aminotransferase | 2-Oxoglutarate + erythro-4-hydroxy-L-glutamate(1-) → 4-hydroxy-2-oxoglutarate(2-) + L-glutamate | cytosol | 2.6.1.1 | BDW_RS02140 or BDW_RS03120 or BDW_RS03090 | -
L-ProlineNADP+ 5-oxidoreductase | Nicotinamide adenine dinucleotide phosphate + L-proline ⇌ 1-Pyrroline-5-carboxylate + 2 proton + Nicotinamide adenine dinucleotide phosphate - reduced | cytosol | 1.5.1.2 | BDW_RS01635 | -
L-ProlineNAD+ 5-Oxidoreductase | Nicotinamide adenine dinucleotide + L-proline → 1-Pyrroline-5-carboxylate + 2 proton + Nicotinamide adenine dinucleotide - reduced | cytosol | 1.5.1.2, 1.5.99.8 | BDW_RS01635 | -
Proline Dehydrogenase | Flavin adenine dinucleotide oxidized + L-proline → 1-Pyrroline-5-carboxylate + Flavin adenine dinucleotide reduced + proton | cytosol | 1.5.-.-, 1.5.99.8 | BDW_RS04245 | -
Proline dehydrogenase (trans-4-Hydroxy-L-proline) | trans-4-hydroxy-L-proline + Flavin adenine dinucleotide oxidized ⇌ L-1-Pyrroline-3-hydroxy-5-carboxylate + Flavin adenine dinucleotide reduced + proton | cytosol | 1.5.99.8 | BDW_RS04245 | -
Succinylornithine transaminase | 2-Oxoglutarate + N2-Succinyl-L-ornithine → L-glutamate + N2-Succinyl-L-glutamate 5-semialdehyde | cytosol | 2.6.1.81 | BDW_RS00540 | -
Succinylglutamic semialdehyde dehydrogenase | Water + Nicotinamide adenine dinucleotide + N2-Succinyl-L-glutamate 5-semialdehyde → 2 proton + Nicotinamide adenine dinucleotide - reduced + N2-Succinyl-L-glutamate | cytosol | 1.2.1.71 | BDW_RS00555 | -

Subsystem: Arginine and proline metabolism